Flavonoid, isoflavonoid, and polyphenol metabolism in Escherichia coli DEC15C
Subsystem of AGORA2 Escherichia coli DEC15C, a genome-scale metabolic model of Escherichia coli DEC15C, version 2.01. It holds 23 reactions and 21 genes.

reaction | equation | compartment | EC | gene rule | PMID
AMZMT: S-Adenosyl-L-methionine:zymosterol C-methyltransferase | S-Adenosyl-L-methionine + zymosterol ⇌ S-Adenosyl-L-homocysteine + Fecosterol + H+ | cytosol | - | BE64_RS09185 or WP_000816232.1 | -
CARTNLMT: S-Adenosyl-L-methionine: Cycloartenol Methyltransferase | S-Adenosyl-L-methionine + Cycloartenol ⇌ 24-Methylenecycloartanol + S-Adenosyl-L-homocysteine + H+ | cytosol | - | WP_000816232.1 or BE64_RS09185 | -
CCLYSMT: S-Adenosyl-L-methionine:cytochrome-c-L-lysine N6-methyltransferase | Protein N6,N6-dimethyl-L-lysine + S-Adenosyl-L-methionine ⇌ Protein N6,N6,N6-trimethyl-L-lysine + S-Adenosyl-L-homocysteine | cytosol | - | BE64_RS12010 | -
CLYSMT: S-Adenosyl-L-methionine:calmodulin-L-lysine N6-methyltransferase | S-Adenosyl-L-methionine + Calmodulin L-lysine ⇌ S-Adenosyl-L-homocysteine + Calmodulin N6-methyl-L-lysine + H+ | cytosol | - | BE64_RS12010 | -
MDHHTMT: S-adenosyl-L-methionine:16-methoxy-2,3-dihydro-3-hydroxytabersonine N-methyltransferase | 16-Methoxy-2,3-dihydro-3-hydroxytabersonine + S-Adenosyl-L-methionine ⇌ S-Adenosyl-L-homocysteine + Deacetoxyvindoline + H+ | cytosol | - | WP_000805455.1 or BE64_RS00070 | -
SMTHFMT: S-Adenosyl-L-methionine:5,7,4-trihydroxyflavone 4-O-methyltransferase | S-Adenosyl-L-methionine + Apigenin ⇌ Acacetin + S-Adenosyl-L-homocysteine + H+ | cytosol | - | WP_000098911.1 or BE64_RS15295 | -
HCCOAHCLT: hydroxycinnamoyl-CoA:anthocyanidin 3,5-diglucoside 5-O-glucoside-6-O-hydroxycinnamoyltransferase | Caffeoyl-CoA + Pelargonidin 3,5-di-beta-D-glucoside ⇌ CoA + H+ + Pelargonidin 3-glucoside 5-caffeoylglucoside | cytosol | - | BE64_RS04355 | -
HCCOAHCMLT: hydroxycinnamoyl-CoA:anthocyanidin 3,5-diglucoside 5-O-glucoside-6-O-hydroxycinnamoyltransferase | Caffeoyl-CoA + Delphinidin 3,5-diglucoside ⇌ CoA + Delphinidin 3-glucoside 5-caffoyl-glucoside + H+ | cytosol | - | BE64_RS04355 | -
HCCOAHCT: hydroxycinnamoyl-CoA:anthocyanidin 3,5-diglucoside 5-O-glucoside-6-O-hydroxycinnamoyltransferase | 4-coumaroyl-CoA(4-) + Pelargonidin 3,5-di-beta-D-glucoside ⇌ Pelargonidin 3-O-beta-D-glucoside 5-O-(6-coumaroyl-beta-D-glucoside) + CoA | cytosol | - | BE64_RS04355 | -
HCLCOAHCT: hydroxycinnamoyl-CoA:anthocyanidin 3,5-diglucoside 5-O-glucoside-6-O-hydroxycinnamoyltransferase | 4-coumaroyl-CoA(4-) + Delphinidin 3,5-diglucoside ⇌ Delphinidin 3-O-beta-D-glucoside 5-O-(6-coumaroyl-beta-D-glucoside) + CoA | cytosol | - | BE64_RS04355 | -
HCMLCOAHCLT: hydroxycinnamoyl-CoA:anthocyanidin 3,5-diglucoside 5-O-glucoside-6-O-hydroxycinnamoyltransferase | Caffeoyl-CoA + Cyanin ⇌ Cyanidin 3-glucoside 5-caffeoylglucoside + CoA + H+ | cytosol | - | BE64_RS04355 | -
HCMLCOAHCT: hydroxycinnamoyl-CoA:anthocyanidin 3,5-diglucoside 5-O-glucoside-6-O-hydroxycinnamoyltransferase | 4-coumaroyl-CoA(4-) + Cyanin ⇌ Cyanidin 3-O-beta-D-glucoside 5-O-(6-coumaroyl-beta-D-glucoside) + CoA | cytosol | - | BE64_RS04355 | -
KVTNHHL: Kievitone-hydrate hydro-lyase | Kievitone hydrate ⇌ H2O + Kievitone | cytosol | - | BE64_RS17325 | -
MBFRLAAH: 4-Methylumbelliferyl-acetate acylhydrolase | 4-Methylumbelliferyl acetate + H2O ⇌ Acetate + H+ + Hymecromone | cytosol | - | WP_000801846.1 or BE64_RS22125 | -
MCOAMT: Malonyl-CoA:anthranilate N-malonyltransferase | anthranilate + Malonyl-CoA ⇌ CoA + N-Malonylanthranilate | cytosol | - | BE64_RS23405 or WP_001186650.1 | -
MNDLTOR: (R)-mandelate:NAD+ 2-oxidoreductase | NAD+ + (R)-Mandelate ⇌ Benzoylformate + H+ + NADH | cytosol | - | BE64_RS06170 or WP_000799956.1 or WP_001289165.1 | -
QRCTNOR: quercetin:oxygen 2,3-oxidoreductase (decyclizing) | O2 + Quercetin ⇌ 2-Protocatechoylphloroglucinolcarboxylate + carbon monoxide | cytosol | - | WP_000639811.1 | -
RCTRNLOR: (R)-(+)-Citronellal:NAD+ Oxidoreductase | H2O + NAD+ + (R)-(+)-Citronellal ⇌ Citronellate + 2 H+ + NADH | cytosol | - | WP_001289165.1 or WP_000799956.1 or BE64_RS06170 | -
SCTRNLOR: (S)-(-)-Citronellal:NAD+ Oxidoreductase | H2O + NAD+ + (S)-3,7-Dimethyloct-6-enal ⇌ Citronellate + 2 H+ + NADH | cytosol | - | WP_000799956.1 or BE64_RS06170 or WP_001289165.1 | -
TMCOR: thiomorpholine-3-carboxylate:NADP+ 5,6-oxidoreductase | NADP+ + Thiomorpholine 3-carboxylate ⇌ 3,4-Dehydrothiomorpholine-3-carboxylate + H+ + NADPH | cytosol | - | WP_001028095.1 or BE64_RS19790 | -
TMRPNCOR: thiomorpholine-3-carboxylate:NAD+ 5,6-oxidoreductase | NAD+ + Thiomorpholine 3-carboxylate ⇌ 3,4-Dehydrothiomorpholine-3-carboxylate + H+ + NADH | cytosol | - | BE64_RS19790 or WP_001028095.1 | -
VXNTHNNI: violaxanthin-neoxanthin isomerase (epoxide-opening) | Violaxanthin ⇌ Neoxanthin | cytosol | - | BE64_RS20895 or BE64_RS00740 | -
VXTHNNXI: violaxanthin-neoxanthin isomerase (epoxide-opening) | 9-cis-Neoxanthin ⇌ 9-cis-Violaxanthin | cytosol | - | BE64_RS00740 or BE64_RS20895 | -

Genes: BE64_RS09185, WP_000816232.1, BE64_RS12010, BE64_RS04355, BE64_RS17325, WP_000801846.1, BE64_RS22125, BE64_RS23405, WP_001186650.1, WP_000805455.1, BE64_RS00070, BE64_RS06170, WP_000799956.1, WP_001289165.1, WP_000639811.1, WP_000098911.1, BE64_RS15295, WP_001028095.1, BE64_RS19790, BE64_RS20895, BE64_RS00740